553174.6 (emmamglass/Bacterial_Pathogens_GENRE_Database): Nitrotoluene degradation
Organism: Prevotella melaninogenica ATCC 25845
3 reactions and 1 gene.
The model file names no subsystems; reactions are grouped by the subsystem or pathway that their identifiers have in BiGG, VMH, KEGG or MetaCyc, so a group may be only a fragment of its pathway.
The model names genes by KEGG entries, such as emn:M876_05970. These are probably homologs, not this organism's own genes.

- Trinitrotoluene + 2 NADPH + 2 H+ ⇌ 4-Hydroxylamino-2,6-dinitrotoluene + H2O + 2 NADP in the cytosol. rxn07804 (EC 1.-.-.-), encoded by emn:M876_05970.
- 2 NADH + 2 H+ + Trinitrotoluene ⇌ H2O + 2 NAD + 4-Hydroxylamino-2,6-dinitrotoluene in the cytosol. rxn07807 (EC 1.-.-.-), encoded by emn:M876_05970.
- 2 NADH + 2 H+ + Trinitrotoluene ⇌ 2-Hydroxylamino-4,6-dinitrotoluene + H2O + 2 NAD in the cytosol. rxn07832 (EC 1.-.-.-), encoded by emn:M876_05970.